Metabolic pathways - Chryseobacterium sp. C-71 (part 6 of 6)
KEGG pathway ctur01100
Organism: Chryseobacterium sp. C-71 (Prokaryotes > Bacteria > Bacteroidota > Chryseobacterium)
Projected from a reference pathway through KEGG orthologs, so not all of it need apply to this organism.

Further reactions:
D-Glucono-1,5-lactone <=> beta-D-Glucose. beta-D-Glucose + NADP+ <=> D-Glucono-1,5-lactone + NADPH + H+ (R01521, EC 1.1.1.47). Catalysed by glucose 1-dehydrogenase: LNP04_06495.
Thymidine <=> dTMP. ATP + Thymidine <=> ADP + dTMP (R01567, EC 2.7.1.21). Catalysed by thymidine kinase: LNP04_11305.
dTTP <=> dTMP. dTTP + H2O <=> dTMP + Diphosphate (R11323, EC 3.6.1.-). Catalysed by nucleoside triphosphate pyrophosphatase: LNP04_11200.
Thymidine <=> dTMP. dTMP + H2O <=> Thymidine + Orthophosphate (R01569, EC 3.1.3.5). Catalysed by 5'-nucleotidase: LNP04_06480; 5'/3'-nucleotidase: surE.
7,8-Diaminononanoate <=> 8-Amino-7-(carboxyamino)nonanoate. 7,8-Diaminononanoate + CO2 <=> 8-Amino-7-(carboxyamino)nonanoate (R12933, EC 6.3.3.3). Catalysed by dethiobiotin synthetase: bioD.
3-Hydroxypimeloyl-CoA <=> 3-Oxopimeloyl-CoA. 3-Hydroxypimeloyl-CoA + NAD+ <=> 3-Oxopimeloyl-CoA + NADH + H+ (R05305, EC 1.1.1.35). Catalysed by 3-hydroxyacyl-CoA dehydrogenase: LNP04_02405.
3-Oxopimeloyl-CoA <=> Glutaryl-CoA. 3-Oxopimeloyl-CoA + CoA <=> Glutaryl-CoA + Acetyl-CoA (R05586, EC 2.3.1.16). Catalysed by acetyl-CoA acyltransferase: LNP04_02415.
Biotin <=> Biotinyl-5'-AMP. ATP + Biotin <=> Diphosphate + Biotinyl-5'-AMP (R01074, EC 6.3.4.15). Catalysed by BirA family transcriptional regulator, biotin operon repressor / biotin---[acetyl-CoA-carboxylase] ligase: LNP04_12500.
Biotinyl-5'-AMP <=> Holo-[carboxylase]. Biotinyl-5'-AMP + Apo-[carboxylase] <=> AMP + Holo-[carboxylase] (R05145, EC 6.3.4.15). Catalysed by BirA family transcriptional regulator, biotin operon repressor / biotin---[acetyl-CoA-carboxylase] ligase: LNP04_12500.
HCO3- <=> CO2. HCO3- + H+ <=> CO2 + H2O (R10092, EC 4.2.1.1). Catalysed by carbonic anhydrase: LNP04_12750, LNP04_12765.
Starch <=> alpha-D-Glucose. Starch + H2O <=> D-Glucose + Starch (R01790, EC 3.2.1.3). Catalysed by glucan 1,4-alpha-glucosidase: LNP04_00095.
Starch <=> Dextrin. Starch <=> Dextrin + Maltose (R02112, EC 3.2.1.1). Catalysed by alpha-amylase: LNP04_05690, LNP04_08130.
Maltodextrin <=> Maltose. Maltodextrin + H2O <=> Maltose (R11262, EC 3.2.1.1). Catalysed by alpha-amylase: LNP04_05690, LNP04_08130.
Maltose <=> D-Glucose. Amylose + n D-Glucose <=> n Maltose (R05196, EC 2.4.1.25). Catalysed by 4-alpha-glucanotransferase: LNP04_13840.
Tetrahydrobiopterin <=> 7,8-Dihydrobiopterin. Tetrahydrobiopterin + NADP+ <=> 7,8-Dihydrobiopterin + NADPH + H+ (R11765, EC 1.5.1.3). Catalysed by dihydrofolate reductase: LNP04_07715.
Naringenin <=> Naringenin 7-O-beta-D-glucoside. Naringenin 7-O-beta-D-glucoside + H2O <=> Naringenin + beta-D-Glucose (R13081, EC 3.2.1.21). Catalysed by beta-glucosidase: LNP04_00880, bglX, LNP04_01760, LNP04_01775, LNP04_17800, LNP04_18005.
(S)-4-Hydroxymandelonitrile <=> Dhurrin. Dhurrin + H2O <=> (S)-4-Hydroxymandelonitrile + beta-D-Glucose (R10035, EC 3.2.1.21). Catalysed by beta-glucosidase: LNP04_00880, bglX, LNP04_01760, LNP04_01775, LNP04_17800, LNP04_18005.
N-Acylsphingosine <=> Glucosylceramide. Glucosylceramide + H2O <=> D-Glucose + N-Acylsphingosine (R01498, EC 3.2.1.45). Catalysed by glucosylceramidase: LNP04_01540, LNP04_01555.
L-Ribulose 5-phosphate <=> L-Ribulose. ATP + L-Ribulose <=> ADP + L-Ribulose 5-phosphate (R02439, EC 2.7.1.16). Catalysed by L-ribulokinase: LNP04_00890.
Propanoate <=> Propanoyl-CoA. ATP + Propanoate + CoA <=> AMP + Diphosphate + Propanoyl-CoA (R00925, EC 6.2.1.1, 6.2.1.17). Catalysed by acetyl-CoA synthetase: acs; propionyl-CoA synthetase: LNP04_00405.
D-Tagatose 6-phosphate <=> D-Tagatose 1,6-bisphosphate. D-Tagatose 6-phosphate + ATP <=> D-Tagatose 1,6-bisphosphate + ADP (R03236, EC 2.7.1.11). Catalysed by 6-phosphofructokinase 1: pfkA.
D-Tagatose 6-phosphate <=> D-Tagatose 1,6-bisphosphate. CTP + D-Tagatose 6-phosphate <=> CDP + D-Tagatose 1,6-bisphosphate (R03237, EC 2.7.1.11). Catalysed by 6-phosphofructokinase 1: pfkA.
D-Tagatose 6-phosphate <=> D-Tagatose 1,6-bisphosphate. UTP + D-Tagatose 6-phosphate <=> UDP + D-Tagatose 1,6-bisphosphate (R03238, EC 2.7.1.11). Catalysed by 6-phosphofructokinase 1: pfkA.
D-Tagatose 6-phosphate <=> D-Tagatose 1,6-bisphosphate. ITP + D-Tagatose 6-phosphate <=> IDP + D-Tagatose 1,6-bisphosphate (R03239, EC 2.7.1.11). Catalysed by 6-phosphofructokinase 1: pfkA.
Agmatine <=> N-Carbamoylputrescine. Agmatine + H2O <=> N-Carbamoylputrescine + Ammonia (R01416, EC 3.5.3.12). Catalysed by agmatine deiminase: LNP04_16410.
N-Carbamoylputrescine <=> Putrescine. N-Carbamoylputrescine + H2O <=> Putrescine + CO2 + Ammonia (R01152, EC 3.5.1.53). Catalysed by N-carbamoylputrescine amidase: LNP04_16405.
4-Aminobutyraldehyde <=> 4-Aminobutanoate. 4-Aminobutyraldehyde + NADP+ + H2O <=> 4-Aminobutanoate + NADPH + H+ (R01986, EC 1.2.1.3). Catalysed by aldehyde dehydrogenase (NAD+): LNP04_03220, LNP04_05540.
4-Aminobutyraldehyde <=> 4-Aminobutanoate. 4-Aminobutyraldehyde + NAD+ + H2O <=> 4-Aminobutanoate + NADH + H+ (R02549, EC 1.2.1.3). Catalysed by aldehyde dehydrogenase (NAD+): LNP04_03220, LNP04_05540.
L-Glutamate 5-semialdehyde <=> L-Glutamate. L-Glutamate 5-semialdehyde + NAD+ + H2O <=> L-Glutamate + NADH + H+ (R00245, EC 1.2.1.88). Catalysed by 1-pyrroline-5-carboxylate dehydrogenase: pruA.
3'-Phosphoadenylyl sulfate <=> Adenylyl sulfate. 3'-Phosphoadenylyl sulfate + H2O <=> Adenylyl sulfate + Orthophosphate (R00508, EC 3.1.3.7). Catalysed by bifunctional oligoribonuclease and PAP phosphatase NrnA: LNP04_08905.
D-Galactose <=> D-Tagatose (R13545, EC 5.3.1.4). Catalysed by L-arabinose isomerase: araA.
Arabinan <=> L-Arabinose. Arabinan + H2O <=> Arabinan + L-Arabinose (R01762, EC 3.2.1.55). Catalysed by alpha-L-arabinofuranosidase: LNP04_00885; arabinoxylan arabinofuranohydrolase: LNP04_00855, LNP04_00860.
sn-Glycerol 3-phosphate <=> Glycerone phosphate. sn-Glycerol 3-phosphate + NAD+ <=> Glycerone phosphate + NADH + H+ (R00842, EC 1.1.1.94). Catalysed by glycerol-3-phosphate dehydrogenase (NAD(P)+): LNP04_06520.
sn-Glycerol 3-phosphate <=> Glycerone phosphate. sn-Glycerol 3-phosphate + NADP+ <=> Glycerone phosphate + NADPH + H+ (R00844, EC 1.1.1.94). Catalysed by glycerol-3-phosphate dehydrogenase (NAD(P)+): LNP04_06520.
1-Aminocyclopropane-1-carboxylate <=> 2-Oxobutanoate. 1-Aminocyclopropane-1-carboxylate + H2O <=> 2-Oxobutanoate + Ammonia (R00997, EC 3.5.99.7). Catalysed by 1-aminocyclopropane-1-carboxylate deaminase: LNP04_05745.
Globotriaosylceramide <=> Globoside. H2O + Globoside <=> N-Acetyl-D-galactosamine + Globotriaosylceramide (R05963, EC 3.2.1.52). Catalysed by hexosaminidase: LNP04_18975.
GM3 <=> GM2. GM2 + H2O <=> GM3 + N-Acetyl-D-galactosamine (R06004, EC 3.2.1.52). Catalysed by hexosaminidase: LNP04_18975.
5-Dehydro-4-deoxy-D-glucuronate <=> (4S)-4,6-Dihydroxy-2,5-dioxohexanoate (R04383, EC 5.3.1.17). Catalysed by 4-deoxy-L-threo-5-hexosulose-uronate ketol-isomerase: kduI (LNP04_06940).
4-Deoxy-L-threo-hex-4-enopyranuronate <=> 5-Dehydro-4-deoxy-D-glucuronate (R13196, EC 4.2.99.25). Catalysed by unsaturated pyranuronate lyase: LNP04_07000.
CDP-diacylglycerol <=> Phosphatidylglycerophosphate. CDP-diacylglycerol + sn-Glycerol 3-phosphate <=> CMP + Phosphatidylglycerophosphate (R01801, EC 2.7.8.5). Catalysed by CDP-diacylglycerol---glycerol-3-phosphate 3-phosphatidyltransferase: LNP04_15120.
D-Glucose 6-phosphate <=> D-Glucose. ATP + D-Glucose <=> ADP + D-Glucose 6-phosphate (R00299, EC 2.7.1.2). Catalysed by glucokinase: LNP04_04690; glucokinase: LNP04_10700.
D-Glucose 6-phosphate <=> D-Fructose 6-phosphate (R00771, EC 5.3.1.9). Catalysed by glucose-6-phosphate isomerase: pgi.
Lactosylceramide sulfate <=> Gangliotriaosylceramide-II3 sulfate. Gangliotriaosylceramide-II3 sulfate + H2O <=> Lactosylceramide sulfate + N-Acetyl-D-galactosamine (R12963, EC 3.2.1.52). Catalysed by hexosaminidase: LNP04_18975.
Glutathione <=> Cys-Gly. Glutathione + H2O <=> Cys-Gly + L-Glutamate (R00494, EC 3.4.19.13). Catalysed by gamma-glutamyltranspeptidase / glutathione hydrolase: ggt (LNP04_19310).
Cys-Gly <=> Glycine + L-Cysteine. Cys-Gly + H2O <=> L-Cysteine + Glycine (R00899, EC 3.4.11.1, 3.4.11.2, 3.4.13.-). Catalysed by leucyl aminopeptidase: LNP04_03285; aminopeptidase N: LNP04_05650; dipeptidase D: LNP04_15650.
Glutathione <=> (5-L-Glutamyl)-L-amino acid. Glutathione + L-Amino acid <=> Cys-Gly + (5-L-Glutamyl)-L-amino acid (R01262, EC 2.3.2.2). Catalysed by gamma-glutamyltranspeptidase / glutathione hydrolase: ggt.
R-S-Glutathione <=> R-S-Cysteinylglycine. R-S-Glutathione + H2O <=> R-S-Cysteinylglycine + L-Glutamate (R03916, EC 2.3.2.2). Catalysed by gamma-glutamyltranspeptidase / glutathione hydrolase: ggt.
R-S-Cysteinylglycine <=> S-Substituted L-cysteine. R-S-Cysteinylglycine + H2O <=> S-Substituted L-cysteine + Glycine (R04951, EC 3.4.11.1, 3.4.11.2, 3.4.13.-). Catalysed by leucyl aminopeptidase: LNP04_03285; aminopeptidase N: LNP04_05650; dipeptidase D: LNP04_15650.
Glutathione disulfide <=> Glutathione. Hydrogen peroxide + 2 Glutathione <=> Glutathione disulfide + 2 H2O (R00274, EC 1.11.1.9). Catalysed by glutathione peroxidase: LNP04_02785.
L-Fucono-1,5-lactone <=> L-Fuconate. L-Fucono-1,5-lactone + H2O <=> L-Fuconate (R10689, EC 3.1.1.120). Catalysed by L-fucono-1,5-lactonase: LNP04_00545.
Nitroalkane <=> Nitrite. Ethylnitronate + Oxygen + Reduced FMN <=> Acetaldehyde + Nitrite + FMN + H2O (R00025, EC 1.13.12.16). Catalysed by nitronate monooxygenase: LNP04_04075.
Peptide <=> L-Proline. Peptide + H2O <=> L-Proline + Peptide (R00135, EC 3.4.11.5). Catalysed by proline iminopeptidase: LNP04_01970, LNP04_04580.
4-Hydroxy-2-oxoglutarate <=> Glyoxylate. 4-Hydroxy-2-oxoglutarate <=> Pyruvate + Glyoxylate (R00470, EC 4.1.3.42). Catalysed by 2-dehydro-3-deoxyphosphogluconate aldolase / (4S)-4-hydroxy-2-oxoglutarate aldolase: LNP04_06920.
L-Asparagine <=> L-Aspartate. L-Asparagine + H2O <=> L-Aspartate + Ammonia (R00485, EC 3.5.1.1). Catalysed by L-asparaginase: LNP04_15455; L-asparaginase / beta-aspartyl-peptidase: LNP04_03330.
L-Asparagine <=> L-Aspartate. ATP + L-Aspartate + L-Glutamine + H2O <=> AMP + Diphosphate + L-Asparagine + L-Glutamate (R00578, EC 6.3.5.4). Catalysed by asparagine synthase (glutamine-hydrolysing): asnB (LNP04_12830), asnB (LNP04_15580).
ITP <=> IMP. ITP + H2O <=> IMP + Diphosphate (R00720, EC 3.6.1.66). Catalysed by XTP/dITP diphosphohydrolase: rdgB.
ITP <=> IDP. ATP + IDP <=> ADP + ITP (R00722, EC 2.7.4.6). Catalysed by nucleoside-diphosphate kinase: LNP04_01330.
Ethanol <=> Acetaldehyde. Ethanol + NADP+ <=> Acetaldehyde + NADPH + H+ (R00746, EC 1.1.1.2). Catalysed by alcohol dehydrogenase (NADP+): LNP04_08140.
Dolichyl phosphate D-mannose <=> GDP-mannose + Dolichyl phosphate. GDP-mannose + Dolichyl phosphate <=> GDP + Dolichyl phosphate D-mannose (R01009, EC 2.4.1.83). Catalysed by dolichol-phosphate mannosyltransferase: LNP04_12480.
D-Ribose <=> D-Ribose 5-phosphate. ATP + D-Ribose <=> ADP + D-Ribose 5-phosphate (R01051, EC 2.7.1.15). Catalysed by ribokinase: LNP04_15220.
2-Oxosuccinamate <=> Oxaloacetate. 2-Oxosuccinamate + H2O <=> Oxaloacetate + Ammonia (R00348, EC 3.5.1.3). Catalysed by omega-amidase: LNP04_10370.
Acyl-[acyl-carrier protein] <=> trans-2,3-Dehydroacyl-[acyl-carrier protein]. Acyl-[acyl-carrier protein] + NADP+ <=> trans-2,3-Dehydroacyl-[acyl-carrier protein] + NADPH + H+ (R01404, EC 1.3.1.10). Catalysed by enoyl-[acyl-carrier protein] reductase I: LNP04_01570.
1,4-beta-D-Xylan <=> D-Xylose. D-Xylose + 1,4-beta-D-Xylan <=> 1,4-beta-D-Xylan + H2O (R01433, EC 3.2.1.37). Catalysed by xylan 1,4-beta-xylosidase: LNP04_00830.
D-Xylose <=> D-Xylulose (R01432, EC 5.3.1.5). Catalysed by xylose isomerase: xylA.
Cob(I)alamin <=> Cobamide coenzyme. ATP + Cob(I)alamin <=> Triphosphate + Cobamide coenzyme (R01492, EC 2.5.1.17). Catalysed by cob(I)alamin adenosyltransferase: LNP04_06110.
Deoxycytidine <=> dCMP. dCMP + H2O <=> Deoxycytidine + Orthophosphate (R01664, EC 3.1.3.5). Catalysed by 5'-nucleotidase: LNP04_06480; 5'/3'-nucleotidase: surE.
Deoxycytidine <=> dCMP. ATP + Deoxycytidine <=> ADP + dCMP (R01666, EC 2.7.1.74). Catalysed by deoxyadenosine/deoxycytidine kinase: LNP04_18620.
Pyridoxal <=> Pyridoxamine. Pyridoxamine + H2O + Oxygen <=> Pyridoxal + Ammonia + Hydrogen peroxide (R01710, EC 1.4.3.5). Catalysed by pyridoxamine 5'-phosphate oxidase: pdxH.
Pyridoxal <=> Pyridoxine. Pyridoxine + Oxygen <=> Pyridoxal + Hydrogen peroxide (R01711, EC 1.4.3.5). Catalysed by pyridoxamine 5'-phosphate oxidase: pdxH.
(R)-S-Lactoylglutathione <=> (R)-Lactate. (R)-S-Lactoylglutathione + H2O <=> Glutathione + (R)-Lactate (R01736, EC 3.1.2.6). Catalysed by hydroxyacylglutathione hydrolase: LNP04_07435, LNP04_10355, LNP04_16740, LNP04_18185.
O-Acetyl-L-homoserine <=> L-Homoserine. Acetyl-CoA + L-Homoserine <=> CoA + O-Acetyl-L-homoserine (R01776, EC 2.3.1.31). Catalysed by homoserine O-acetyltransferase/O-succinyltransferase: LNP04_13775.
Imidazole-4-acetaldehyde <=> Imidazole-4-acetate. Imidazole-4-acetaldehyde + NAD+ + H2O <=> Imidazole-4-acetate + NADH + H+ (R04065, EC 1.2.1.3). Catalysed by aldehyde dehydrogenase (NAD+): LNP04_03220, LNP04_05540.
Nicotinamide-beta-riboside <=> Nicotinamide. Nicotinamide-beta-riboside + Orthophosphate <=> Nicotinamide + alpha-D-Ribose 1-phosphate (R02294, EC 2.4.2.1). Catalysed by purine-nucleoside phosphorylase: deoD.
Nicotinamide-beta-riboside <=> Nicotinamide D-ribonucleotide. Nicotinamide D-ribonucleotide + H2O <=> Nicotinamide-beta-riboside + Orthophosphate (R02323, EC 3.1.3.5). Catalysed by 5'-nucleotidase: LNP04_06480; 5'/3'-nucleotidase: surE.
Nicotinamide D-ribonucleotide <=> NAD+. ATP + Nicotinamide D-ribonucleotide <=> Diphosphate + NAD+ (R00137, EC 2.7.7.18). Catalysed by nicotinate-nucleotide adenylyltransferase: LNP04_13630.
Nicotinamide D-ribonucleotide <=> Nicotinate D-ribonucleotide. Nicotinamide D-ribonucleotide + H2O <=> Nicotinate D-ribonucleotide + Ammonia (R02322, EC 3.5.1.42). Catalysed by nicotinamide-nucleotide amidase: LNP04_17700.
L-Rhamnose <=> L-Rhamnulose (R02437, EC 5.3.1.14). Catalysed by L-rhamnose isomerase / sugar isomerase: LNP04_03825.
2,4-Diketo-3-deoxy-L-fuconate <=> (S)-Lactate. 2,4-Diketo-3-deoxy-L-fuconate + H2O <=> (S)-Lactate + Pyruvate (R10691, EC 3.7.1.26). Catalysed by 2,4-didehydro-3-deoxy-L-rhamnonate hydrolase: LNP04_00555.
Deoxycytidine <=> Deoxyuridine. Deoxycytidine + H2O <=> Deoxyuridine + Ammonia (R02485, EC 3.5.4.5). Catalysed by cytidine deaminase: LNP04_05800.
Deoxyuridine <=> dUMP. ATP + Deoxyuridine <=> ADP + dUMP (R02099, EC 2.7.1.21). Catalysed by thymidine kinase: LNP04_11305.
Deoxyuridine <=> dUMP. dUMP + H2O <=> Deoxyuridine + Orthophosphate (R02102, EC 3.1.3.5). Catalysed by 5'-nucleotidase: LNP04_06480; 5'/3'-nucleotidase: surE.
Deoxyuridine <=> Uracil. Deoxyuridine + Orthophosphate <=> Uracil + 2-Deoxy-D-ribose 1-phosphate (R02484, EC 2.4.2.3, 2.4.2.1). Catalysed by uridine phosphorylase: LNP04_01795; purine-nucleoside phosphorylase: deoD.
(R)-S-Lactoylglutathione <=> Methylglyoxal. (R)-S-Lactoylglutathione <=> Glutathione + Methylglyoxal (R02530, EC 4.4.1.5). Catalysed by lactoylglutathione lyase: LNP04_06665.
beta-D-Fructose 6-phosphate <=> alpha-D-Glucose 6-phosphate. alpha-D-Glucose 6-phosphate <=> beta-D-Fructose 6-phosphate (R02740, EC 5.3.1.9). Catalysed by glucose-6-phosphate isomerase: pgi.
2-Deoxy-D-ribose 5-phosphate <=> D-Glyceraldehyde 3-phosphate. 2-Deoxy-D-ribose 5-phosphate <=> D-Glyceraldehyde 3-phosphate + Acetaldehyde (R01066, EC 4.1.2.4). Catalysed by deoxyribose-phosphate aldolase: deoC (LNP04_14710).
2-Deoxy-D-ribose 5-phosphate <=> Deoxyribose. 2-Deoxy-D-ribose 5-phosphate + ADP <=> Deoxyribose + ATP (R02750, EC 2.7.1.15). Catalysed by ribokinase: LNP04_15220.
3-Oxoacyl-[acyl-carrier protein] <=> (3R)-3-Hydroxyacyl-[acyl-carrier protein]. (3R)-3-Hydroxyacyl-[acyl-carrier protein] + NADP+ <=> 3-Oxoacyl-[acyl-carrier protein] + NADPH + H+ (R02767, EC 1.1.1.100). Catalysed by 3-oxoacyl-[acyl-carrier protein] reductase: fabG, LNP04_11435.
(3R)-3-Hydroxyacyl-[acyl-carrier protein] <=> trans-2,3-Dehydroacyl-[acyl-carrier protein]. (3R)-3-Hydroxyacyl-[acyl-carrier protein] <=> trans-2,3-Dehydroacyl-[acyl-carrier protein] + H2O (R10208, EC 4.2.1.59). Catalysed by 3-hydroxyacyl-[acyl-carrier-protein] dehydratase: LNP04_09625; UDP-3-O-[3-hydroxymyristoyl] N-acetylglucosamine deacetylase / 3-hydroxyacyl-[acyl-carrier-protein] dehydratase: LNP04_06255.
UDP-N-acetylmuramoyl-L-alanine <=> UDP-N-acetylmuramoyl-L-alanyl-D-glutamate. ATP + UDP-N-acetylmuramoyl-L-alanine + D-Glutamate <=> ADP + Orthophosphate + UDP-N-acetylmuramoyl-L-alanyl-D-glutamate (R02783, EC 6.3.2.9). Catalysed by UDP-N-acetylmuramoylalanine--D-glutamate ligase: murD (LNP04_10885).
UDP-N-acetylmuramoyl-L-alanyl-gamma-D-glutamyl-L-lysine <=> UDPMurNAc(oyl-L-Ala-D-gamma-Glu-L-Lys-D-Ala-D-Ala). ATP + UDP-N-acetylmuramoyl-L-alanyl-gamma-D-glutamyl-L-lysine + D-Alanyl-D-alanine <=> ADP + Orthophosphate + UDPMurNAc(oyl-L-Ala-D-gamma-Glu-L-Lys-D-Ala-D-Ala) (R04573, EC 6.3.2.10). Catalysed by Alr-MurF fusion protein: LNP04_11300; UDP-N-acetylmuramoyl-tripeptide--D-alanyl-D-alanine ligase: LNP04_16440.
UDPMurNAc(oyl-L-Ala-D-gamma-Glu-L-Lys-D-Ala-D-Ala) <=> MurAc(oyl-L-Ala-D-gamma-Glu-L-Lys-D-Ala-D-Ala)-diphospho-undecaprenol. UDPMurNAc(oyl-L-Ala-D-gamma-Glu-L-Lys-D-Ala-D-Ala) + di-trans,poly-cis-Undecaprenyl phosphate <=> UMP + MurAc(oyl-L-Ala-D-gamma-Glu-L-Lys-D-Ala-D-Ala)-diphospho-undecaprenol (R05629, EC 2.7.8.13). Catalysed by phospho-N-acetylmuramoyl-pentapeptide-transferase: mraY.
MurAc(oyl-L-Ala-D-gamma-Glu-L-Lys-D-Ala-D-Ala)-diphospho-undecaprenol <=> Undecaprenyl-diphospho-N-acetylmuramoyl-(N-acetylglucosamine)-L-alanyl-gamma-D-glutamyl-L-lysyl-D-alanyl-D-alanine. MurAc(oyl-L-Ala-D-gamma-Glu-L-Lys-D-Ala-D-Ala)-diphospho-undecaprenol + UDP-N-acetyl-alpha-D-glucosamine <=> Undecaprenyl-diphospho-N-acetylmuramoyl-(N-acetylglucosamine)-L-alanyl-gamma-D-glutamyl-L-lysyl-D-alanyl-D-alanine + UDP (R05662, EC 2.4.1.227). Catalysed by UDP-N-acetylglucosamine--N-acetylmuramyl-(pentapeptide) pyrophosphoryl-undecaprenol N-acetylglucosamine transferase: murG.
XTP <=> Xanthosine 5'-phosphate. XTP + H2O <=> Xanthosine 5'-phosphate + Diphosphate (R02720, EC 3.6.1.66). Catalysed by XTP/dITP diphosphohydrolase: rdgB.
Pantetheine <=> Pantetheine 4'-phosphate. ATP + Pantetheine <=> ADP + Pantetheine 4'-phosphate (R02971, EC 2.7.1.33). Catalysed by type III pantothenate kinase: LNP04_12225.
UDP-N-acetylmuramoyl-L-alanine <=> UDP-N-acetylmuramate. ATP + UDP-N-acetylmuramate + L-Alanine <=> ADP + Orthophosphate + UDP-N-acetylmuramoyl-L-alanine (R03193, EC 6.3.2.8). Catalysed by UDP-N-acetylmuramate--alanine ligase: murC (LNP04_10860).
4-Trimethylammoniobutanal <=> 4-Trimethylammoniobutanoate. 4-Trimethylammoniobutanal + NAD+ + H2O <=> 4-Trimethylammoniobutanoate + NADH + H+ (R03283, EC 1.2.1.3). Catalysed by aldehyde dehydrogenase (NAD+): LNP04_03220, LNP04_05540.
3'-AMP <=> Adenosine. 3'-AMP + H2O <=> Adenosine + Orthophosphate (R01562, EC 3.1.3.6). Catalysed by 5'/3'-nucleotidase: surE.
3'-UMP <=> Uridine. 3'-UMP + H2O <=> Uridine + Orthophosphate (R01877, EC 3.1.3.6). Catalysed by 5'/3'-nucleotidase: surE.
Carbamate <=> Carbamoyl phosphate. ATP + Carbamate <=> ADP + Carbamoyl phosphate (R01395, EC 6.3.5.5). Catalysed by carbamoyl-phosphate synthase large subunit: carB; carbamoyl-phosphate synthase small subunit: LNP04_00500.
D-Allose 6-phosphate <=> D-Allulose 6-phosphate (R09030, EC 5.3.1.6). Catalysed by ribose 5-phosphate isomerase B: rpiB.
L-Selenocysteine <=> L-Alanine + Hydrogen selenide. L-Selenocysteine + Reduced acceptor <=> Hydrogen selenide + L-Alanine + Acceptor (R03599, EC 4.4.1.16). Catalysed by cysteine desulfurase / selenocysteine lyase: LNP04_02640, LNP04_12070.
Glutaminyl-tRNA <=> L-Glutamine. ATP + L-Glutamine + tRNA(Gln) <=> AMP + Diphosphate + Glutaminyl-tRNA (R03652, EC 6.1.1.18). Catalysed by glutaminyl-tRNA synthetase: LNP04_17390.
Phylloquinone <=> Phylloquinol. Phylloquinone + NADH + H+ <=> Phylloquinol + NAD+ (R03816, EC 1.6.5.2). Catalysed by NAD(P)H dehydrogenase (quinone): LNP04_16315; NAD(P)H dehydrogenase (quinone): LNP04_03735.
L-Glutamyl-tRNA(Gln) <=> L-Glutamate. ATP + L-Glutamate + tRNA(Gln) <=> AMP + Diphosphate + L-Glutamyl-tRNA(Gln) (R03651, EC 6.1.1.24). Catalysed by nondiscriminating glutamyl-tRNA synthetase: gltX.
3'-CMP <=> Cytidine. 3'-CMP + H2O <=> Cytidine + Orthophosphate (R02370, EC 3.1.3.6). Catalysed by 5'/3'-nucleotidase: surE.
Globoside <=> alpha-D-Galactosyl-(1->4)-beta-D-galactosyl-(1->4)-beta-D-glucosyl-(1<->1)-ceramide. alpha-D-Galactosyl-(1->4)-beta-D-galactosyl-(1->4)-beta-D-glucosyl-(1<->1)-ceramide + N-Acetyl-D-galactosamine <=> Globoside + H2O (R04184, EC 3.2.1.52). Catalysed by hexosaminidase: LNP04_18975.
N-Acetyl-D-galactosaminyl-(N-acetylneuraminyl)-D-galactosyl-D-glucosylceramide <=> GM3. N-Acetyl-D-galactosaminyl-(N-acetylneuraminyl)-D-galactosyl-D-glucosylceramide + H2O <=> GM3 + N-Acetyl-D-galactosamine (R04586, EC 3.2.1.52). Catalysed by hexosaminidase: LNP04_18975.
5-Hydroxyindoleacetaldehyde <=> 5-Hydroxyindoleacetate. 5-Hydroxyindoleacetaldehyde + NAD+ + H2O <=> 5-Hydroxyindoleacetate + H+ + NADH (R04903, EC 1.2.1.3). Catalysed by aldehyde dehydrogenase (NAD+): LNP04_03220, LNP04_05540.
Se-Methyl-L-selenocysteine <=> Methaneselenol. Se-Methyl-L-selenocysteine + H2O <=> Pyruvate + Ammonia + Methaneselenol (R09366, EC 4.4.1.1). Catalysed by cystathionine gamma-lyase: LNP04_05850.
Selenohomocysteine <=> L-Selenomethionine. Selenohomocysteine + 5-Methyltetrahydropteroyltri-L-glutamate <=> L-Selenomethionine + Tetrahydropteroyltri-L-glutamate (R09365, EC 2.1.1.13). Catalysed by 5-methyltetrahydrofolate--homocysteine methyltransferase: LNP04_13790, metH.
L-Selenomethionine <=> Methaneselenol. L-Selenomethionine + H2O <=> Methaneselenol + Ammonia + 2-Oxobutanoate (R04770, EC 4.4.1.1, 4.4.1.11). Catalysed by cystathionine gamma-lyase: LNP04_05850; methionine-gamma-lyase: LNP04_18730.
L-Selenomethionine <=> Selenomethionyl-tRNA(Met). ATP + L-Selenomethionine + tRNA(Met) <=> AMP + Diphosphate + Selenomethionyl-tRNA(Met) (R04773, EC 6.1.1.10). Catalysed by methionyl-tRNA synthetase: metG (LNP04_00085).
GA2 <=> Lactosylceramide. GA2 + H2O <=> Lactosylceramide + N-Acetyl-D-galactosamine (R03492, EC 3.2.1.52). Catalysed by hexosaminidase: LNP04_18975.
Guanosine 3'-phosphate <=> Guanosine. Guanosine 3'-phosphate + H2O <=> Guanosine + Orthophosphate (R02148, EC 3.1.3.6). Catalysed by 5'/3'-nucleotidase: surE.
trans-3-Chloroacrylic acid <=> trans-3-Chloroallyl aldehyde. trans-3-Chloroallyl aldehyde + H2O <=> trans-3-Chloroacrylic acid + 2 H+ (R05237, EC 1.2.1.3). Catalysed by aldehyde dehydrogenase (NAD+): LNP04_03220, LNP04_05540.
cis-3-Chloroacrylic acid <=> cis-3-Chloroallyl aldehyde. cis-3-Chloroallyl aldehyde + H2O <=> cis-3-Chloroacrylic acid + 2 H+ (R05238, EC 1.2.1.3). Catalysed by aldehyde dehydrogenase (NAD+): LNP04_03220, LNP04_05540.
Chloroacetic acid <=> Chloroacetaldehyde. Chloroacetaldehyde + NAD+ + H2O <=> Chloroacetic acid + NADH + H+ (R05286, EC 1.2.1.3). Catalysed by aldehyde dehydrogenase (NAD+): LNP04_03220, LNP04_05540.
L-Allothreonine <=> Glycine. L-Allothreonine <=> Glycine + Acetaldehyde (R06171, EC 4.1.2.48). Catalysed by threonine aldolase: LNP04_02630.
Linamarin <=> Acetone cyanohydrin. Linamarin + H2O <=> Acetone cyanohydrin + beta-D-Glucose (R10040, EC 3.2.1.21). Catalysed by beta-glucosidase: LNP04_00880, bglX, LNP04_01760, LNP04_01775, LNP04_17800, LNP04_18005.
(S)-2-Aminobutanoate <=> 2-Oxobutanoate. (S)-2-Aminobutanoate + 2-Oxoglutarate <=> 2-Oxobutanoate + L-Glutamate (R10991, EC 2.6.1.42). Catalysed by branched-chain amino acid aminotransferase: LNP04_01360.
H. pylori KDO2-lipid IVA <=> Stearoyl-KDO2-lipid IVA. Octadecanoyl-[acyl-carrier protein] + H. pylori KDO2-lipid IVA <=> Stearoyl-KDO2-lipid IVA + Acyl-carrier protein (R12193, EC 2.3.1.-). Catalysed by Kdo2-lipid IVA lauroyltransferase/acyltransferase: LNP04_03230.
Daidzin <=> Daidzein. Daidzin + H2O <=> Daidzein + beta-D-Glucose (R13051, EC 3.2.1.21). Catalysed by beta-glucosidase: LNP04_00880, bglX, LNP04_01760, LNP04_01775, LNP04_17800, LNP04_18005.
beta-L-Fucopyranose <=> L-Fucono-1,5-lactone. beta-L-Fucopyranose + NADP+ <=> L-Fucono-1,5-lactone + NADPH + H+ (R13105, EC 1.1.1.435). Catalysed by L-fucose dehydrogenase: LNP04_00540.
Acyl-[acyl-carrier protein] + Malonyl-[acyl-carrier protein] <=> 3-Oxoacyl-[acyl-carrier protein] + CO2 + Acyl-carrier protein (R02768, EC 2.3.1.179, 2.3.1.41). Catalysed by 3-oxoacyl-[acyl-carrier-protein] synthase I: LNP04_09660; 3-oxoacyl-[acyl-carrier-protein] synthase II: fabF, LNP04_09600.

Other genes on the map:
LNP04_01065: c-type cytochrome [K00406]
LNP04_09895: c-type cytochrome [K00406]
atpB (LNP04_03145): F0F1 ATP synthase subunit A [K02108]
LNP04_03135: F0F1 ATP synthase subunit B [K02109]
atpE (LNP04_03140): ATP synthase F0 subunit C [K02110]
atpA (LNP04_03125): F0F1 ATP synthase subunit alpha [K02111; EC 7.1.2.2, 7.2.2.1]
atpD (LNP04_02755): F0F1 ATP synthase subunit beta [K02112; EC 7.1.2.2, 7.2.2.1]
atpH (LNP04_03130): ATP synthase F1 subunit delta [K02113]
LNP04_02750: F0F1 ATP synthase subunit epsilon [K02114]
atpG (LNP04_03120): ATP synthase F1 subunit gamma [K02115]
LNP04_10900: PASTA domain-containing protein [K03587; EC 3.4.16.4]
mtgA (LNP04_18370): monofunctional biosynthetic peptidoglycan transglycosylase [K03814; EC 2.4.99.28]
LNP04_14690: NAD(P)/FAD-dependent oxidoreductase [K03885; EC 1.6.5.9]
LNP04_12035: transglycosylase domain-containing protein [K05366; EC 2.4.99.28, 3.4.16.4]
LNP04_12150: peptidoglycan glycosyltransferase [K05515; EC 3.4.16.4]
LNP04_17400: DoxX family membrane protein [K05908; EC 1.8.5.2]
dacB (LNP04_02530): D-alanyl-D-alanine carboxypeptidase/D-alanyl-D-alanine-endopeptidase [K07259; EC 3.4.16.4, 3.4.21.-]
dacB (LNP04_19010): D-alanyl-D-alanine carboxypeptidase/D-alanyl-D-alanine-endopeptidase [K07259; EC 3.4.16.4, 3.4.21.-]
LNP04_19235: c-type cytochrome [K08738]
ccoN (LNP04_01070): cytochrome-c oxidase, cbb3-type subunit I [K15862; EC 7.1.1.9]
ccoN (LNP04_09885): cytochrome-c oxidase, cbb3-type subunit I [K15862; EC 7.1.1.9]
LNP04_01700: DoxX family protein [K16937; EC 1.8.5.2]

Modules complete in this genome:
Tetrahydrofolate biosynthesis, GTP => THF (M00126)
C10-C20 isoprenoid biosynthesis, bacteria (M00364)
Histidine biosynthesis, PRPP => histidine (M00026)
Methionine degradation (M00035)
De novo purine biosynthesis, PRPP + glutamine => IMP (M00048)
Adenine ribonucleotide biosynthesis, IMP => ADP,ATP (M00049)
Guanine ribonucleotide biosynthesis, IMP => GDP,GTP (M00050)
Pyrimidine ribonucleotide biosynthesis, UMP => UDP/UTP,CDP/CTP (M00052)
Deoxyribonucleotide biosynthesis, ADP/GDP/CDP/UDP => dATP/dGTP/dCTP/dUTP (M00053)
beta-Oxidation, acyl-CoA synthesis (M00086)
CMP-KDO biosynthesis, ribulose-5P => CMP-KDO (M00063)
Cysteine biosynthesis, homocysteine + serine => cysteine (M00338)
Histidine degradation, histidine => N-formiminoglutamate => glutamate (M00045)
Citrate cycle, first carbon oxidation, oxaloacetate => 2-oxoglutarate (M00010)
Citrate cycle, second carbon oxidation, 2-oxoglutarate => oxaloacetate (M00011)
Glycolysis, core module involving three-carbon compounds (M00002)
Gluconeogenesis, oxaloacetate => fructose-6P (M00003)
Pentose phosphate pathway (Pentose phosphate cycle) (M00004)
PRPP biosynthesis, ribose-5P => PRPP (M00005)
Pentose phosphate pathway, oxidative phase, glucose-6P => ribulose-5P (M00006)
Glycolysis (Embden-Meyerhof pathway), glucose => pyruvate (M00001)
NAD biosynthesis, aspartate => quinolinate => NAD (M00115)
Pentose phosphate pathway, non-oxidative phase, fructose-6P => ribose-5P (M00007)
Citrate cycle (TCA cycle, Krebs cycle) (M00009)
Coenzyme A biosynthesis, pantothenate => CoA (M00120)
Heme biosynthesis, plants and bacteria, glutamate => heme (M00121)
Biotin biosynthesis, pimeloyl-ACP/CoA => biotin (M00123)
Lycopene biosynthesis, geranylgeranyl-PP => lycopene (M00097)
Glycine cleavage system (M00621)
Galactose degradation, Leloir pathway, galactose => alpha-D-glucose-1P (M00632)
UDP-Gal biosynthesis, Gal => UDP-Gal (M00554)
Galacturonate degradation, bacteria, galacturonate => pyruvate + glyceraldehyde-3P (M00631)
F-type ATPase, prokaryotes and chloroplasts (M00157)
Fatty acid biosynthesis, initiation (M00082)
Fatty acid biosynthesis, elongation (M00083)
CAM (Crassulacean acid metabolism), dark (M00168)
Pyruvate oxidation, pyruvate => acetyl-CoA (M00307)
Phosphatidylcholine (PC) biosynthesis, PE => PC (M00091)
Phosphatidylethanolamine (PE) biosynthesis, PA => PS => PE (M00093)
dTDP-L-Rha biosynthesis, Glc-1P => dTDP-L-Rha (M00793)
Glycogen biosynthesis, glucose-1P => glycogen/starch (M00854)
Lipoic acid biosynthesis, plants and bacteria, octanoyl-ACP => dihydrolipoyl-E2/H (M00881)
Proline degradation, proline => glutamate (M00970)
Proline metabolism (M00972)
GDP-L-Fuc biosynthesis, GDP-Man => GDP-L-Fuc (M01016)
UDP-GlcA/GalA biosynthesis, UDP-Glc => UDP-GlcA => UDP-GalA (M00999)
GDP-Man biosynthesis, Fru-6P => GDP-Man (M01000)
GDP-D-Rha biosynthesis, GDP-Man => GDP-D-Rha (M01018)

Related pathways:
Glycolysis / Gluconeogenesis; Citrate cycle (TCA cycle); Pentose phosphate pathway; Pentose and glucuronate interconversions; Fructose and mannose metabolism; Galactose metabolism; Ascorbate and aldarate metabolism; Fatty acid biosynthesis; Fatty acid degradation; Ubiquinone and other terpenoid-quinone biosynthesis; Oxidative phosphorylation; Arginine biosynthesis; Purine metabolism; Pyrimidine metabolism; Alanine, aspartate and glutamate metabolism; Glycine, serine and threonine metabolism; Monobactam biosynthesis; Cysteine and methionine metabolism; Valine, leucine and isoleucine degradation; Valine, leucine and isoleucine biosynthesis; Lysine biosynthesis; Lysine degradation; Arginine and proline metabolism; Histidine metabolism; Tyrosine metabolism; Phenylalanine metabolism; Benzoate degradation; Tryptophan metabolism; Phenylalanine, tyrosine and tryptophan biosynthesis; Novobiocin biosynthesis; beta-Alanine metabolism; Taurine and hypotaurine metabolism; Selenocompound metabolism; Cyanoamino acid metabolism; D-Amino acid metabolism; Glutathione metabolism; Starch and sucrose metabolism; Other glycan degradation; Amino sugar and nucleotide sugar metabolism; Streptomycin biosynthesis; Polyketide sugar unit biosynthesis; Acarbose and validamycin biosynthesis; Lipopolysaccharide biosynthesis; O-Antigen nucleotide sugar biosynthesis; O-Antigen repeat unit biosynthesis; Exopolysaccharide biosynthesis; Peptidoglycan biosynthesis; Teichoic acid biosynthesis; Glycerolipid metabolism; Glycerophospholipid metabolism; alpha-Linolenic acid metabolism; Sphingolipid metabolism; Pyruvate metabolism; Chloroalkane and chloroalkene degradation; Glyoxylate and dicarboxylate metabolism; Nitrotoluene degradation; Propanoate metabolism; Styrene degradation; Butanoate metabolism; One carbon pool by folate; Methane metabolism; Carbon fixation by Calvin cycle; Other carbon fixation pathways; Thiamine metabolism; Riboflavin metabolism; Vitamin B6 metabolism; Nicotinate and nicotinamide metabolism; Pantothenate and CoA biosynthesis; Biotin metabolism; Lipoic acid metabolism; Folate biosynthesis; Porphyrin metabolism; Terpenoid backbone biosynthesis; Carotenoid biosynthesis; Pinene, camphor and geraniol degradation; Nitrogen metabolism; Sulfur metabolism; Degradation of flavonoids; Biosynthesis of various plant secondary metabolites; Biosynthesis of unsaturated fatty acids
